ic_1306 (pascalaldo/bigg_models_data): Methylglyoxal Metabolism
Organism: an organism or community that the file does not name
9 reactions and 8 genes.
The model file names no subsystems; reactions are grouped by the subsystem or pathway that their identifiers have in BiGG, VMH, KEGG or MetaCyc, so a group may be only a fragment of its pathway.

1. Aminoacetone:oxygen oxidoreductase(deaminating)(flavin-containing) (AACTOOR), EC 1.4.3.21, 1.4.3.4, 1.4.3.6
   Aminoacetone + H2O + O2 => Hydrogen peroxide + Methylglyoxal + Ammonium  (cytosol)

2. aldose reductase (methylglyoxal) (ALR2), EC 1.1.1, 1.1.1.-
   H+ + Methylglyoxal + NADPH => Acetol + NADP+  (cytosol)
   Genes: c3746 or c0244 or c2186 or c3737

3. glyoxalase III (GLYOX3), EC 4.2.1.130
   H2O + Methylglyoxal => H+ + D-Lactate  (cytosol)

4. D-Lactaldehyde:NAD+ 1-oxidoreductase (LALDO2x), EC 1.1.1.78, 1.1.1.79
   H+ + Methylglyoxal + NADH => D-Lactaldehyde + NAD+  (cytosol)
   Genes: c4904

5. lacaldehyde reductase (R-propane-1,2-diol forming) (LCARR), EC 1.1.1.77
   H+ + D-Lactaldehyde + NADH <=> (R)-Propane-1,2-diol + NAD+  (cytosol)

6. L-Lactaldehyde:NADP+ 1-oxidoreductase (LALDO3), EC 1.1.1.283, 1.2.1.49
   H+ + Methylglyoxal + NADPH => L-Lactaldehyde + NADP+  (cytosol)

7. lactoylglutathione lyase (LGTHL), EC 4.4.1.5
   Reduced glutathione + Methylglyoxal => (R)-S-Lactoylglutathione  (cytosol)
   Genes: c2044

8. hydroxyacylglutathione hydrolase (GLYOX), EC 3.1.2.6
   H2O + (R)-S-Lactoylglutathione => Reduced glutathione + H+ + D-Lactate  (cytosol)
   Genes: c0249

9. methylglyoxal synthase (MGSA), EC 4.2.3.3
   Dihydroxyacetone phosphate => Methylglyoxal + Phosphate  (cytosol)
   Genes: c1100